A KEGG organism pathway
Organism: Burkholderia mallei NCTC 10247 (Prokaryotes > Bacteria > Betaproteobacteria > Burkholderia)
The steps and any description are KEGG's general ones. This genome's genes are matched to them by orthology.

[Reaction sequence 1]
1) Pyruvate => (S)-2-Acetolactate. (S)-2-Acetolactate + CO2 <=> 2 Pyruvate (R00226, EC 2.2.1.6). Catalysed by acetolactate synthase I/II/III large subunit: ilvB (BMA10247_0396), BMA10247_3054, BMA10247_A0246, BMA10247_A0978; acetolactate synthase I/III small subunit: ilvN (BMA10247_0397).
2) (S)-2-Acetolactate <=> 3-Hydroxy-3-methyl-2-oxobutanoic acid (R05071, EC 1.1.1.86). Catalysed by ketol-acid reductoisomerase: ilvC (BMA10247_0398), BMA10247_A0844.
3) 3-Hydroxy-3-methyl-2-oxobutanoic acid => (R)-2,3-Dihydroxy-3-methylbutanoate. (R)-2,3-Dihydroxy-3-methylbutanoate + NADP+ <=> 3-Hydroxy-3-methyl-2-oxobutanoic acid + NADPH + H+ (R04440, EC 1.1.1.86). Catalysed by ketol-acid reductoisomerase: ilvC, BMA10247_A0844.
* Alternative to steps 2-3: (S)-2-Acetolactate => (R)-2,3-Dihydroxy-3-methylbutanoate. (R)-2,3-Dihydroxy-3-methylbutanoate + NADP+ <=> (S)-2-Acetolactate + NADPH + H+ (R04439, EC 1.1.1.86). Catalysed by ketol-acid reductoisomerase: ilvC, BMA10247_A0844.
4) (R)-2,3-Dihydroxy-3-methylbutanoate => 3-Methyl-2-oxobutanoic acid. (R)-2,3-Dihydroxy-3-methylbutanoate <=> 3-Methyl-2-oxobutanoic acid + H2O (R04441, EC 4.2.1.9). Catalysed by dihydroxy-acid dehydratase: ilvD (BMA10247_1647).
5) 3-Methyl-2-oxobutanoic acid <=> L-Valine. L-Valine + 2-Oxoglutarate <=> 3-Methyl-2-oxobutanoic acid + L-Glutamate (R01214, EC 2.6.1.42). Catalysed by branched-chain amino acid aminotransferase: ilvE (BMA10247_0034).
6) New starting compound: 2-Oxobutanoate => (S)-2-Aceto-2-hydroxybutanoate. Pyruvate + 2-Oxobutanoate <=> (S)-2-Aceto-2-hydroxybutanoate + CO2 (R08648, EC 2.2.1.6). Catalysed by acetolactate synthase I/II/III large subunit: ilvB, BMA10247_3054, BMA10247_A0246, BMA10247_A0978; acetolactate synthase I/III small subunit: ilvN.
7) (S)-2-Aceto-2-hydroxybutanoate <=> (R)-3-Hydroxy-3-methyl-2-oxopentanoate (R05069, EC 1.1.1.86). Catalysed by ketol-acid reductoisomerase: ilvC, BMA10247_A0844.
8) (R)-3-Hydroxy-3-methyl-2-oxopentanoate => (R)-2,3-Dihydroxy-3-methylpentanoate. (R)-2,3-Dihydroxy-3-methylpentanoate + NADP+ <=> (R)-3-Hydroxy-3-methyl-2-oxopentanoate + NADPH + H+ (R05068, EC 1.1.1.86). Catalysed by ketol-acid reductoisomerase: ilvC, BMA10247_A0844.
9) (R)-2,3-Dihydroxy-3-methylpentanoate => (S)-3-Methyl-2-oxopentanoic acid. (R)-2,3-Dihydroxy-3-methylpentanoate <=> (S)-3-Methyl-2-oxopentanoic acid + H2O (R05070, EC 4.2.1.9). Catalysed by dihydroxy-acid dehydratase: ilvD.
10) (S)-3-Methyl-2-oxopentanoic acid <=> L-Isoleucine. L-Isoleucine + 2-Oxoglutarate <=> (S)-3-Methyl-2-oxopentanoic acid + L-Glutamate (R02199, EC 2.6.1.42). Catalysed by branched-chain amino acid aminotransferase: ilvE.

[Reaction sequence 2]
1) L-Aspartate => 4-Phospho-L-aspartate. ATP + L-Aspartate <=> ADP + 4-Phospho-L-aspartate (R00480, EC 2.7.2.4). Catalysed by aspartate kinase: BMA10247_1427.
2) 4-Phospho-L-aspartate => L-Aspartate 4-semialdehyde. L-Aspartate 4-semialdehyde + Orthophosphate + NADP+ <=> 4-Phospho-L-aspartate + NADPH + H+ (R02291, EC 1.2.1.11). Catalysed by aspartate-semialdehyde dehydrogenase: asd (BMA10247_A0525).
3) L-Aspartate 4-semialdehyde => (2S,4S)-4-Hydroxy-2,3,4,5-tetrahydrodipicolinate. L-Aspartate 4-semialdehyde + Pyruvate <=> (2S,4S)-4-Hydroxy-2,3,4,5-tetrahydrodipicolinate + H2O (R10147, EC 4.3.3.7). Catalysed by 4-hydroxy-tetrahydrodipicolinate synthase: BMA10247_0279, dapA (BMA10247_1453).
4) (2S,4S)-4-Hydroxy-2,3,4,5-tetrahydrodipicolinate => 2,3,4,5-Tetrahydrodipicolinate. 2,3,4,5-Tetrahydrodipicolinate + NAD+ + H2O <=> (2S,4S)-4-Hydroxy-2,3,4,5-tetrahydrodipicolinate + NADH + H+ (R04198, EC 1.17.1.8). Catalysed by 4-hydroxy-tetrahydrodipicolinate reductase: dapB (BMA10247_2643). Alternatively: 2,3,4,5-Tetrahydrodipicolinate + NADP+ + H2O <=> (2S,4S)-4-Hydroxy-2,3,4,5-tetrahydrodipicolinate + NADPH + H+ (R04199, EC 1.17.1.8). Catalysed by 4-hydroxy-tetrahydrodipicolinate reductase: dapB.
5) 2,3,4,5-Tetrahydrodipicolinate => N-Succinyl-2-L-amino-6-oxoheptanedioate. Succinyl-CoA + 2,3,4,5-Tetrahydrodipicolinate + H2O <=> CoA + N-Succinyl-2-L-amino-6-oxoheptanedioate (R04365, EC 2.3.1.117). Catalysed by 2,3,4,5-tetrahydropyridine-2,6-dicarboxylate N-succinyltransferase: dapD (BMA10247_1341).
6) N-Succinyl-2-L-amino-6-oxoheptanedioate => N-Succinyl-LL-2,6-diaminoheptanedioate. N-Succinyl-LL-2,6-diaminoheptanedioate + 2-Oxoglutarate <=> N-Succinyl-2-L-amino-6-oxoheptanedioate + L-Glutamate (R04475, EC 2.6.1.17). Catalysed by acetylornithine/N-succinyldiaminopimelate aminotransferase: argD (BMA10247_0269); N-succinyldiaminopimelate aminotransferase: BMA10247_1340.
7) N-Succinyl-LL-2,6-diaminoheptanedioate => LL-2,6-Diaminoheptanedioate. N-Succinyl-LL-2,6-diaminoheptanedioate + H2O <=> Succinate + LL-2,6-Diaminoheptanedioate (R02734, EC 3.5.1.18). Catalysed by succinyl-diaminopimelate desuccinylase: dapE (BMA10247_1343).
8) LL-2,6-Diaminoheptanedioate <=> meso-2,6-Diaminoheptanedioate (R02735, EC 5.1.1.7). Catalysed by diaminopimelate epimerase: dapF (BMA10247_3426).
9) meso-2,6-Diaminoheptanedioate => L-Lysine. meso-2,6-Diaminoheptanedioate <=> L-Lysine + CO2 (R00451, EC 4.1.1.20). Catalysed by diaminopimelate decarboxylase: BMA10247_2887, lysA (BMA10247_3451), BMA10247_A0842.

[Reaction sequence 3]
1) 5-Phospho-alpha-D-ribose 1-diphosphate => 1-(5-Phospho-D-ribosyl)-ATP. 1-(5-Phospho-D-ribosyl)-ATP + Diphosphate <=> ATP + 5-Phospho-alpha-D-ribose 1-diphosphate (R01071, EC 2.4.2.17). Catalysed by ATP phosphoribosyltransferase: hisG (BMA10247_2766); ATP phosphoribosyltransferase regulatory subunit: hisZ (BMA10247_1096).
2) 1-(5-Phospho-D-ribosyl)-ATP => Phosphoribosyl-AMP. 1-(5-Phospho-D-ribosyl)-ATP + H2O <=> Phosphoribosyl-AMP + Diphosphate (R04035, EC 3.6.1.31). Catalysed by phosphoribosyl-ATP pyrophosphohydrolase: hisE (BMA10247_2757).
3) Phosphoribosyl-AMP => 5-(5-Phospho-D-ribosylaminoformimino)-1-(5-phosphoribosyl)-imidazole-4-carboxamide. Phosphoribosyl-AMP + H2O <=> 5-(5-Phospho-D-ribosylaminoformimino)-1-(5-phosphoribosyl)-imidazole-4-carboxamide (R04037, EC 3.5.4.19). Catalysed by phosphoribosyl-AMP cyclohydrolase: hisI (BMA10247_2758).
4) 5-(5-Phospho-D-ribosylaminoformimino)-1-(5-phosphoribosyl)-imidazole-4-carboxamide <=> N-(5'-Phospho-D-1'-ribulosylformimino)-5-amino-1-(5''-phospho-D-ribosyl)-4-imidazolecarboxamide (R04640, EC 5.3.1.16). Catalysed by phosphoribosylformimino-5-aminoimidazole carboxamide ribotide isomerase: hisA (BMA10247_2760).
5) N-(5'-Phospho-D-1'-ribulosylformimino)-5-amino-1-(5''-phospho-D-ribosyl)-4-imidazolecarboxamide => D-erythro-1-(Imidazol-4-yl)glycerol 3-phosphate. N-(5'-Phospho-D-1'-ribulosylformimino)-5-amino-1-(5''-phospho-D-ribosyl)-4-imidazolecarboxamide + L-Glutamine <=> D-erythro-1-(Imidazol-4-yl)glycerol 3-phosphate + 1-(5'-Phosphoribosyl)-5-amino-4-imidazolecarboxamide + L-Glutamate (R04558, EC 4.3.2.10). Catalysed by imidazole glycerol-phosphate synthase subunit HisF: hisF (BMA10247_2759); imidazole glycerol-phosphate synthase subunit HisH: hisH (BMA10247_2761).
6) D-erythro-1-(Imidazol-4-yl)glycerol 3-phosphate => 3-(Imidazol-4-yl)-2-oxopropyl phosphate. D-erythro-1-(Imidazol-4-yl)glycerol 3-phosphate <=> 3-(Imidazol-4-yl)-2-oxopropyl phosphate + H2O (R03457, EC 4.2.1.19). Catalysed by imidazoleglycerol-phosphate dehydratase: hisB (BMA10247_2763).
7) 3-(Imidazol-4-yl)-2-oxopropyl phosphate => L-Histidinol phosphate. L-Histidinol phosphate + 2-Oxoglutarate <=> 3-(Imidazol-4-yl)-2-oxopropyl phosphate + L-Glutamate (R03243, EC 2.6.1.9). Catalysed by histidinol-phosphate aminotransferase: hisC-1 (BMA10247_2764), hisC-2 (BMA10247_2927).
8) L-Histidinol phosphate => L-Histidinol. L-Histidinol phosphate + H2O <=> L-Histidinol + Orthophosphate (R03013, EC 3.1.3.15). Catalysed by histidinol-phosphatase: BMA10247_2198.
9) L-Histidinol => L-Histidinal. L-Histidinol + NAD+ <=> L-Histidinal + NADH + H+ (R03012, EC 1.1.1.23). Catalysed by histidinol dehydrogenase: hisD (BMA10247_2765).
10) L-Histidinal => L-Histidine. L-Histidinal + H2O + NAD+ <=> L-Histidine + NADH + H+ (R01163, EC 1.1.1.23). Catalysed by histidinol dehydrogenase: hisD.

[Reaction sequence 4]
1) Phosphoenolpyruvate + D-Erythrose 4-phosphate => 2-Dehydro-3-deoxy-D-arabino-heptonate 7-phosphate. Phosphoenolpyruvate + D-Erythrose 4-phosphate + H2O <=> 2-Dehydro-3-deoxy-D-arabino-heptonate 7-phosphate + Orthophosphate (R01826, EC 2.5.1.54). Catalysed by 3-deoxy-7-phosphoheptulonate synthase: aroG (BMA10247_2220), BMA10247_A1341.
2) 2-Dehydro-3-deoxy-D-arabino-heptonate 7-phosphate => 3-Dehydroquinate. 2-Dehydro-3-deoxy-D-arabino-heptonate 7-phosphate <=> 3-Dehydroquinate + Orthophosphate (R03083, EC 4.2.3.4). Catalysed by 3-dehydroquinate synthase: aroB (BMA10247_2796).
3) 3-Dehydroquinate => 3-Dehydroshikimate. 3-Dehydroquinate <=> 3-Dehydroshikimate + H2O (R03084, EC 4.2.1.10). Catalysed by 3-dehydroquinate dehydratase II: aroQ-1 (BMA10247_3284), aroQ-2 (BMA10247_A0892).
4) 3-Dehydroshikimate => Shikimate. Shikimate + NADP+ <=> 3-Dehydroshikimate + NADPH + H+ (R02413, EC 1.1.1.25). Catalysed by shikimate dehydrogenase: aroE (BMA10247_3291).
5) Shikimate => Shikimate 3-phosphate. ATP + Shikimate <=> ADP + Shikimate 3-phosphate (R02412, EC 2.7.1.71). Catalysed by shikimate kinase: aroK (BMA10247_2797).
6) Shikimate 3-phosphate => 5-O-(1-Carboxyvinyl)-3-phosphoshikimate. Phosphoenolpyruvate + Shikimate 3-phosphate <=> Orthophosphate + 5-O-(1-Carboxyvinyl)-3-phosphoshikimate (R03460, EC 2.5.1.19). Catalysed by 3-phosphoshikimate 1-carboxyvinyltransferase: BMA10247_0199, aroA (BMA10247_2447), BMA10247_2448.
7) 5-O-(1-Carboxyvinyl)-3-phosphoshikimate => Chorismate. 5-O-(1-Carboxyvinyl)-3-phosphoshikimate <=> Chorismate + Orthophosphate (R01714, EC 4.2.3.5). Catalysed by chorismate synthase: aroC (BMA10247_0762).

[Reaction sequence 5]
1) Chorismate => Anthranilate. Chorismate + Ammonia <=> Anthranilate + Pyruvate + H2O (R00985, EC 4.1.3.27). Catalysed by anthranilate synthase component I: trpE (BMA10247_A1910); anthranilate synthase component II: trpG (BMA10247_A1911). Alternatively: Chorismate + L-Glutamine <=> Anthranilate + Pyruvate + L-Glutamate (R00986, EC 4.1.3.27). Catalysed by anthranilate synthase component I: trpE; anthranilate synthase component II: trpG.
2) Anthranilate => N-(5-Phospho-D-ribosyl)anthranilate. N-(5-Phospho-D-ribosyl)anthranilate + Diphosphate <=> Anthranilate + 5-Phospho-alpha-D-ribose 1-diphosphate (R01073, EC 2.4.2.18). Catalysed by anthranilate phosphoribosyltransferase: trpD (BMA10247_A1912).
3) N-(5-Phospho-D-ribosyl)anthranilate <=> 1-(2-Carboxyphenylamino)-1-deoxy-D-ribulose 5-phosphate (R03509, EC 5.3.1.24). Catalysed by phosphoribosylanthranilate isomerase: trpF (BMA10247_A0528).
4) 1-(2-Carboxyphenylamino)-1-deoxy-D-ribulose 5-phosphate => Indoleglycerol phosphate. 1-(2-Carboxyphenylamino)-1-deoxy-D-ribulose 5-phosphate <=> Indoleglycerol phosphate + CO2 + H2O (R03508, EC 4.1.1.48). Catalysed by indole-3-glycerol phosphate synthase: trpC (BMA10247_A1913).
5) Indoleglycerol phosphate => L-Tryptophan. L-Serine + Indoleglycerol phosphate <=> L-Tryptophan + D-Glyceraldehyde 3-phosphate + H2O (R02722, EC 4.2.1.20). Catalysed by tryptophan synthase alpha chain: trpA (BMA10247_A0531); tryptophan synthase beta chain: trpB (BMA10247_A0529).

[Reaction sequence 6]
1) L-Glutamate => N-Acetyl-L-glutamate. Acetyl-CoA + L-Glutamate <=> CoA + N-Acetyl-L-glutamate (R00259, EC 2.3.1.1). Catalysed by glutamate N-acetyltransferase / amino-acid N-acetyltransferase: argJ (BMA10247_3243); amino-acid N-acetyltransferase: argA (BMA10247_1532).
2) N-Acetyl-L-glutamate => N-Acetyl-L-glutamate 5-phosphate. ATP + N-Acetyl-L-glutamate <=> ADP + N-Acetyl-L-glutamate 5-phosphate (R02649, EC 2.7.2.8). Catalysed by acetylglutamate kinase: argB (BMA10247_3438).
3) N-Acetyl-L-glutamate 5-phosphate => N-Acetyl-L-glutamate 5-semialdehyde. N-Acetyl-L-glutamate 5-semialdehyde + Orthophosphate + NADP+ <=> N-Acetyl-L-glutamate 5-phosphate + NADPH + H+ (R03443, EC 1.2.1.38). Catalysed by N-acetyl-gamma-glutamyl-phosphate reductase: argC (BMA10247_3519).
4) N-Acetyl-L-glutamate 5-semialdehyde => N-Acetylornithine. N-Acetylornithine + 2-Oxoglutarate <=> N-Acetyl-L-glutamate 5-semialdehyde + L-Glutamate (R02283, EC 2.6.1.11). Catalysed by acetylornithine/N-succinyldiaminopimelate aminotransferase: argD.
5) N-Acetylornithine => L-Ornithine. N-Acetylornithine + H2O <=> Acetate + L-Ornithine (R00669, EC 3.5.1.16). Catalysed by acetylornithine deacetylase: argE (BMA10247_1262). Alternatively: N-Acetylornithine + L-Glutamate <=> L-Ornithine + N-Acetyl-L-glutamate (R02282, EC 2.3.1.35). Catalysed by glutamate N-acetyltransferase / amino-acid N-acetyltransferase: argJ.

[Reaction sequence 7]
1) Glycerone phosphate <=> D-Glyceraldehyde 3-phosphate. D-Glyceraldehyde 3-phosphate <=> Glycerone phosphate (R01015, EC 5.3.1.1). Catalysed by triosephosphate isomerase (TIM): tpiA (BMA10247_0410).
2) D-Glyceraldehyde 3-phosphate <=> 3-Phospho-D-glyceroyl phosphate. D-Glyceraldehyde 3-phosphate + Orthophosphate + NAD+ <=> 3-Phospho-D-glyceroyl phosphate + NADH + H+ (R01061, EC 1.2.1.12). Catalysed by glyceraldehyde 3-phosphate dehydrogenase (phosphorylating): gap (BMA10247_3318).
3) 3-Phospho-D-glyceroyl phosphate <=> 3-Phospho-D-glycerate. ATP + 3-Phospho-D-glycerate <=> ADP + 3-Phospho-D-glyceroyl phosphate (R01512, EC 2.7.2.3). Catalysed by phosphoglycerate kinase: pgk (BMA10247_0037).
4) 3-Phospho-D-glycerate <=> 2-Phospho-D-glycerate. 2-Phospho-D-glycerate <=> 3-Phospho-D-glycerate (R01518, EC 5.4.2.11). Catalysed by 2,3-bisphosphoglycerate-dependent phosphoglycerate mutase: gpmA (BMA10247_2838); 2,3-bisphosphoglycerate-dependent phosphoglycerate mutase: BMA10247_2529.
5) 2-Phospho-D-glycerate <=> Phosphoenolpyruvate. 2-Phospho-D-glycerate <=> Phosphoenolpyruvate + H2O (R00658, EC 4.2.1.11). Catalysed by enolase 1/2/3: eno (BMA10247_1466).
6) Phosphoenolpyruvate => Pyruvate. ATP + Pyruvate <=> ADP + Phosphoenolpyruvate (R00200, EC 2.7.1.40). Catalysed by pyruvate kinase: pyk (BMA10247_0039).

[Reaction sequence 8]
1) L-Aspartate => 4-Phospho-L-aspartate. Reaction R00480 (BMA10247_1427), as in step 1 of reaction sequence 2.
2) 4-Phospho-L-aspartate => L-Aspartate 4-semialdehyde. Reaction R02291 (asd), as in step 2 of reaction sequence 2.
3) L-Aspartate 4-semialdehyde => L-Homoserine. L-Homoserine + NAD+ <=> L-Aspartate 4-semialdehyde + NADH + H+ (R01773, EC 1.1.1.3). Catalysed by homoserine dehydrogenase: hom (BMA10247_1147). Alternatively: L-Homoserine + NADP+ <=> L-Aspartate 4-semialdehyde + NADPH + H+ (R01775, EC 1.1.1.3). Catalysed by homoserine dehydrogenase: hom.
4) L-Homoserine => O-Phospho-L-homoserine. ATP + L-Homoserine <=> ADP + O-Phospho-L-homoserine (R01771, EC 2.7.1.39). Catalysed by homoserine kinase type II: thrB (BMA10247_A0338).
5) O-Phospho-L-homoserine => L-Threonine. O-Phospho-L-homoserine + H2O <=> L-Threonine + Orthophosphate (R01466, EC 4.2.3.1). Catalysed by threonine synthase: thrC (BMA10247_1146).

[Reaction sequence 9]
1) D-Fructose 6-phosphate + D-Glyceraldehyde 3-phosphate <=> D-Erythrose 4-phosphate + D-Xylulose 5-phosphate (R01067, EC 2.2.1.1). Catalysed by transketolase: BMA10247_1404, BMA10247_1405, tkt (BMA10247_3317).
2) D-Erythrose 4-phosphate + D-Fructose 6-phosphate <=> Sedoheptulose 7-phosphate + D-Glyceraldehyde 3-phosphate. Sedoheptulose 7-phosphate + D-Glyceraldehyde 3-phosphate <=> D-Erythrose 4-phosphate + D-Fructose 6-phosphate (R08575, EC 2.2.1.2). Catalysed by transaldolase: tal (BMA10247_0296).
3) Sedoheptulose 7-phosphate + D-Glyceraldehyde 3-phosphate <=> D-Ribose 5-phosphate + D-Xylulose 5-phosphate (R01641, EC 2.2.1.1). Catalysed by transketolase: BMA10247_1404, BMA10247_1405, tkt.
4) D-Xylulose 5-phosphate <=> D-Ribulose 5-phosphate. D-Ribulose 5-phosphate <=> D-Xylulose 5-phosphate (R01529, EC 5.1.3.1). Catalysed by ribulose-phosphate 3-epimerase: rpe (BMA10247_A1908).
5) D-Ribulose 5-phosphate <=> D-Ribose 5-phosphate. D-Ribose 5-phosphate <=> D-Ribulose 5-phosphate (R01056, EC 5.3.1.6). Catalysed by ribose 5-phosphate isomerase A: rpiA (BMA10247_1017); ribose 5-phosphate isomerase B: rpiB (BMA10247_A2077).

[Reaction sequence 10]
1) 3-Phospho-D-glycerate <=> 3-Phosphonooxypyruvate. 3-Phospho-D-glycerate + NAD+ <=> 3-Phosphonooxypyruvate + NADH + H+ (R01513, EC 1.1.1.95). Catalysed by D-3-phosphoglycerate dehydrogenase / 2-oxoglutarate reductase: BMA10247_2346.
2) 3-Phosphonooxypyruvate <=> O-Phospho-L-serine. O-Phospho-L-serine + 2-Oxoglutarate <=> 3-Phosphonooxypyruvate + L-Glutamate (R04173, EC 2.6.1.52). Catalysed by phosphoserine aminotransferase: serC-1 (BMA10247_0197), serC-2 (BMA10247_1401).
3) O-Phospho-L-serine => L-Serine. O-Phospho-L-serine + H2O <=> L-Serine + Orthophosphate (R00582, EC 3.1.3.3). Catalysed by phosphoserine phosphatase: serB (BMA10247_1073).

[Reaction sequence 11]
1) Chorismate <=> Prephenate (R01715, EC 5.4.99.5). Catalysed by chorismate mutase: BMA10247_0141; chorismate mutase / prephenate dehydratase: pheA (BMA10247_0198).
2) Prephenate => Phenylpyruvate. Prephenate <=> Phenylpyruvate + H2O + CO2 (R01373, EC 4.2.1.51, 4.2.1.91). Catalysed by cyclohexadienyl dehydratase: pheC (BMA10247_3021); chorismate mutase / prephenate dehydratase: pheA.
3) Phenylpyruvate => L-Phenylalanine. L-Phenylalanine + 2-Oxoglutarate <=> Phenylpyruvate + L-Glutamate (R00694, EC 2.6.1.57, 2.6.1.9). Catalysed by histidinol-phosphate aminotransferase: hisC-1, hisC-2; aromatic-amino-acid transaminase: tyrB-2 (BMA10247_A0916), tyrB-1 (BMA10247_A1762).

[Reaction sequence 12]
1) Oxaloacetate + Acetyl-CoA => Citrate. Citrate + CoA <=> Acetyl-CoA + H2O + Oxaloacetate (R00351, EC 2.3.3.1, 2.3.3.5). Catalysed by citrate synthase: BMA10247_2135, gltA (BMA10247_A0504); 2-methylcitrate synthase: BMA10247_A2142.
2) Citrate => Isocitrate. Citrate <=> cis-Aconitate + H2O (R01325, EC 4.2.1.3). Catalysed by aconitate hydratase: acnA (BMA10247_A0493). Then: Isocitrate <=> cis-Aconitate + H2O (R01900, EC 4.2.1.3). Catalysed by aconitate hydratase: acnA. Alternatively: Citrate <=> Isocitrate (R01324, EC 4.2.1.3). Catalysed by aconitate hydratase: acnA.
3) Isocitrate => 2-Oxoglutarate. Isocitrate + NADP+ <=> Oxalosuccinate + NADPH + H+ (R01899, EC 1.1.1.42). Catalysed by isocitrate dehydrogenase: icd (BMA10247_0132). Then: Oxalosuccinate <=> 2-Oxoglutarate + CO2 (R00268, EC 1.1.1.42). Catalysed by isocitrate dehydrogenase: icd. Alternatively: Isocitrate + NADP+ <=> 2-Oxoglutarate + CO2 + NADPH + H+ (R00267, EC 1.1.1.42). Catalysed by isocitrate dehydrogenase: icd.

[Reaction sequence 13]
1) L-Glutamate => L-Glutamyl 5-phosphate. ATP + L-Glutamate <=> ADP + L-Glutamyl 5-phosphate (R00239, EC 2.7.2.11). Catalysed by glutamate 5-kinase: proB (BMA10247_3261).
2) L-Glutamyl 5-phosphate => L-Glutamate 5-semialdehyde. L-Glutamate 5-semialdehyde + Orthophosphate + NADP+ <=> L-Glutamyl 5-phosphate + NADPH + H+ (R03313, EC 1.2.1.41). Catalysed by glutamate-5-semialdehyde dehydrogenase: proA (BMA10247_2637).
3) L-Glutamate 5-semialdehyde => (S)-1-Pyrroline-5-carboxylate. L-Glutamate 5-semialdehyde <=> (S)-1-Pyrroline-5-carboxylate + H2O (R03314). Non-enzymatic.
4) (S)-1-Pyrroline-5-carboxylate => L-Proline. L-Proline + NADP+ <=> (S)-1-Pyrroline-5-carboxylate + NADPH + H+ (R01251, EC 1.5.1.2). Catalysed by pyrroline-5-carboxylate reductase: proC (BMA10247_2597).

[Reaction sequence 14]
1) Carbamoyl phosphate + L-Ornithine => L-Citrulline. Carbamoyl phosphate + L-Ornithine <=> Orthophosphate + L-Citrulline (R01398, EC 2.1.3.3). Catalysed by ornithine carbamoyltransferase: argF (BMA10247_0124), arcB (BMA10247_0914).
2) L-Citrulline + L-Aspartate => N-(L-Arginino)succinate. ATP + L-Citrulline + L-Aspartate <=> AMP + Diphosphate + N-(L-Arginino)succinate (R01954, EC 6.3.4.5). Catalysed by argininosuccinate synthase: argG (BMA10247_2224).
3) N-(L-Arginino)succinate => L-Arginine + Fumarate. N-(L-Arginino)succinate <=> Fumarate + L-Arginine (R01086, EC 4.3.2.1). Catalysed by argininosuccinate lyase: BMA10247_1396, argH (BMA10247_1608).

[Reaction sequence 15 (genes listed for only part of it)]
1) L-Aspartate => 4-Phospho-L-aspartate. Reaction R00480 (BMA10247_1427), as in step 1 of reaction sequence 2.
2) 4-Phospho-L-aspartate => L-Aspartate 4-semialdehyde. Reaction R02291 (asd), as in step 2 of reaction sequence 2.
3) L-Aspartate 4-semialdehyde => L-Homoserine. Reaction R01773 (hom), as in step 3 of reaction sequence 8. Alternatively: Reaction R01775 (hom), as in step 3 of reaction sequence 8.
4) L-Homoserine => O-Succinyl-L-homoserine. Succinyl-CoA + L-Homoserine <=> CoA + O-Succinyl-L-homoserine (R01777, EC 2.3.1.46). Catalysed by homoserine O-acetyltransferase/O-succinyltransferase: metX (BMA10247_3441).
5) O-Succinyl-L-homoserine => L-Cystathionine. Reaction R03260. No gene is listed for this step.
6) From the product of step 3: L-Homoserine => O-Phospho-L-homoserine. Reaction R01771 (thrB), as in step 4 of reaction sequence 8.
7) O-Phospho-L-homoserine => L-Cystathionine. Reaction R13363. No gene is listed for this step.
8) L-Cystathionine => L-Homocysteine. L-Cystathionine + H2O <=> L-Homocysteine + Ammonia + Pyruvate (R01286, EC 4.4.1.13). Catalysed by cysteine-S-conjugate beta-lyase: metC (BMA10247_1074).
9) L-Homocysteine => L-Methionine. 5-Methyltetrahydrofolate + L-Homocysteine <=> Tetrahydrofolate + L-Methionine (R00946, EC 2.1.1.13). Catalysed by 5-methyltetrahydrofolate--homocysteine methyltransferase: BMA10247_3218, metH (BMA10247_3219). Alternatively: 5-Methyltetrahydropteroyltri-L-glutamate + L-Homocysteine <=> Tetrahydropteroyltri-L-glutamate + L-Methionine (R04405, EC 2.1.1.14). Catalysed by 5-methyltetrahydropteroyltriglutamate--homocysteine methyltransferase: metE (BMA10247_0159).

[Reaction sequence 16 (genes listed for only part of it)]
1) Pyruvate => (R)-2-Methylmalate. Reaction R07399. No gene is listed for this step.
2) (R)-2-Methylmalate => 2-Methylmaleate. (R)-2-Methylmalate <=> 2-Methylmaleate + H2O (R03896, EC 4.2.1.35). Catalysed by 3-isopropylmalate/(R)-2-methylmalate dehydratase large subunit: leuC (BMA10247_A0520); 3-isopropylmalate/(R)-2-methylmalate dehydratase small subunit: leuD (BMA10247_A0522).
3) 2-Methylmaleate => D-erythro-3-Methylmalate. 2-Methylmaleate + H2O <=> D-erythro-3-Methylmalate (R03898, EC 4.2.1.35). Catalysed by 3-isopropylmalate/(R)-2-methylmalate dehydratase large subunit: leuC; 3-isopropylmalate/(R)-2-methylmalate dehydratase small subunit: leuD.
4) D-erythro-3-Methylmalate => 2-Oxobutanoate. 2-Oxobutanoate + CO2 + NADH + H+ <=> D-erythro-3-Methylmalate + NAD+ (R00994, EC 1.1.1.85). Catalysed by 3-isopropylmalate dehydrogenase: leuB (BMA10247_A0523).

[Reaction sequence 17 (genes listed for only part of it)]
1) D-Ribulose 5-phosphate + Formaldehyde <=> D-arabino-Hex-3-ulose 6-phosphate. Reaction R05338. No gene is listed for this step.
2) D-arabino-Hex-3-ulose 6-phosphate <=> D-Fructose 6-phosphate. Reaction R05339. No gene is listed for this step.
3) D-Fructose 6-phosphate <=> D-Fructose 1,6-bisphosphate. ATP + D-Fructose 6-phosphate <=> ADP + D-Fructose 1,6-bisphosphate (R00756, EC 2.7.1.11). Catalysed by 6-phosphofructokinase 2: pfk (BMA10247_A0142).
4) D-Fructose 1,6-bisphosphate <=> D-Glyceraldehyde 3-phosphate. D-Fructose 1,6-bisphosphate <=> Glycerone phosphate + D-Glyceraldehyde 3-phosphate (R01068, EC 4.1.2.13). Catalysed by fructose-bisphosphate aldolase, class II: cbbA (BMA10247_0040).

[Further reactions]
* N-Acetyl-L-citrulline => L-Citrulline. N-Acetyl-L-citrulline + H2O <=> Acetate + L-Citrulline (R09107, EC 3.5.1.16). Catalysed by acetylornithine deacetylase: argE.
* L-Threonine => 2-Oxobutanoate. L-Threonine <=> 2-Oxobutanoate + Ammonia (R00996, EC 4.3.1.19). Catalysed by threonine dehydratase: tdcB (BMA10247_1263), ilvA (BMA10247_2392), BMA10247_A1315.
* L-Methionine => S-Adenosyl-L-methionine. Orthophosphate + Diphosphate + S-Adenosyl-L-methionine <=> ATP + L-Methionine + H2O (R00177, EC 2.5.1.6). Catalysed by S-adenosylmethionine synthetase: metK (BMA10247_3424).
* S-Adenosyl-L-homocysteine => S-Ribosyl-L-homocysteine. S-Adenosyl-L-homocysteine + H2O <=> S-Ribosyl-L-homocysteine + Adenine (R00194, EC 3.2.2.9). Catalysed by adenosylhomocysteine nucleosidase: mtnN (BMA10247_0743).
* 3-(4-Hydroxyphenyl)pyruvate => L-Tyrosine. L-Tyrosine + 2-Oxoglutarate <=> 3-(4-Hydroxyphenyl)pyruvate + L-Glutamate (R00734, EC 2.6.1.57, 2.6.1.9). Catalysed by histidinol-phosphate aminotransferase: hisC-1, hisC-2; aromatic-amino-acid transaminase: tyrB-2, tyrB-1.
* Prephenate => L-Arogenate. Oxaloacetate + L-Arogenate <=> L-Aspartate + Prephenate (R01731, EC 2.6.1.57). Catalysed by aromatic-amino-acid transaminase: tyrB-2, tyrB-1.
* L-Arogenate => L-Phenylalanine. L-Arogenate <=> L-Phenylalanine + H2O + CO2 (R00691, EC 4.2.1.51, 4.2.1.91). Catalysed by cyclohexadienyl dehydratase: pheC; chorismate mutase / prephenate dehydratase: pheA.
* L-Serine => O-Acetyl-L-serine. L-Serine + Acetyl-CoA <=> O-Acetyl-L-serine + CoA (R00586, EC 2.3.1.30). Catalysed by serine O-acetyltransferase: cysE (BMA10247_1438), BMA10247_A0051, BMA10247_A1411.
* D-Ribose 5-phosphate => 5-Phospho-alpha-D-ribose 1-diphosphate. ATP + D-Ribose 5-phosphate <=> AMP + 5-Phospho-alpha-D-ribose 1-diphosphate (R01049, EC 2.7.6.1). Catalysed by ribose-phosphate pyrophosphokinase: prsA (BMA10247_2930).
* L-Aspartate 4-semialdehyde => L-2,4-Diaminobutanoate. L-Glutamate + L-Aspartate 4-semialdehyde <=> 2-Oxoglutarate + L-2,4-Diaminobutanoate (R06977, EC 2.6.1.76). Catalysed by diaminobutyrate-2-oxoglutarate transaminase: dat (BMA10247_2897), BMA10247_A0616.
* 3-Methyl-2-oxobutanoic acid => alpha-Isopropylmalate. alpha-Isopropylmalate + CoA <=> Acetyl-CoA + 3-Methyl-2-oxobutanoic acid + H2O (R01213, EC 2.3.3.13). Catalysed by 2-isopropylmalate synthase: leuA-1 (BMA10247_2913).
* alpha-Isopropylmalate => (2R,3S)-3-Isopropylmalate. (2R,3S)-3-Isopropylmalate <=> alpha-Isopropylmalate (R10170, EC 4.2.1.33). Catalysed by 3-isopropylmalate/(R)-2-methylmalate dehydratase large subunit: leuC; 3-isopropylmalate/(R)-2-methylmalate dehydratase small subunit: leuD.
* (2R,3S)-3-Isopropylmalate => 4-Methyl-2-oxopentanoate. (2R,3S)-3-Isopropylmalate + NAD+ <=> 4-Methyl-2-oxopentanoate + CO2 + NADH + H+ (R10052, EC 1.1.1.85). Catalysed by 3-isopropylmalate dehydrogenase: leuB.
* L-Aspartate => L-Asparagine. ATP + L-Aspartate + L-Glutamine + H2O <=> AMP + Diphosphate + L-Asparagine + L-Glutamate (R00578, EC 6.3.5.4). Catalysed by asparagine synthase (glutamine-hydrolysing): BMA10247_2446, asnB_1 (BMA10247_A1535), asnB_2 (BMA10247_A2198).
* L-Glutamate => L-Glutamine. ATP + L-Glutamate + Ammonia <=> ADP + Orthophosphate + L-Glutamine (R00253, EC 6.3.1.2). Catalysed by glutamine synthetase: glnA (BMA10247_1524), BMA10247_1669.
* L-Glutamine => L-Glutamate. 2 L-Glutamate + NADP+ <=> L-Glutamine + 2-Oxoglutarate + NADPH + H+ (R00114, EC 1.4.1.13). Catalysed by glutamate synthase (NADPH) large chain: gltB (BMA10247_2787); glutamate synthase (NADPH) small chain: gltD (BMA10247_2786).
* L-Threonine <=> Glycine. L-Threonine <=> Glycine + Acetaldehyde (R00751, EC 4.1.2.48). Catalysed by threonine aldolase: ltaE (BMA10247_A2098).
* Glycine <=> L-Serine. 5,10-Methylenetetrahydrofolate + Glycine + H2O <=> Tetrahydrofolate + L-Serine (R00945, EC 2.1.2.1). Catalysed by glycine hydroxymethyltransferase: glyA_1 (BMA10247_1942), glyA_2 (BMA10247_A1979).
* L-Serine => Pyruvate. L-Serine <=> Pyruvate + Ammonia (R00220, EC 4.3.1.17, 4.3.1.19). Catalysed by L-serine dehydratase: sdaA (BMA10247_3056); threonine dehydratase: tdcB, ilvA, BMA10247_A1315.
* (S)-1-Pyrroline-5-carboxylate => L-Proline. L-Proline + NAD+ <=> (S)-1-Pyrroline-5-carboxylate + NADH + H+ (R01248, EC 1.5.1.2). Catalysed by pyrroline-5-carboxylate reductase: proC.
* L-Phenylalanine => L-Tyrosine. Tetrahydrobiopterin + L-Phenylalanine + Oxygen <=> Dihydrobiopterin + L-Tyrosine + H2O (R01795, EC 1.14.16.1). Catalysed by phenylalanine-4-hydroxylase: phhA (BMA10247_2986).
* O-Acetyl-L-serine => S-Sulfo-L-cysteine. O-Acetyl-L-serine + Thiosulfate <=> S-Sulfo-L-cysteine + Acetate (R03132, EC 2.5.1.144). Catalysed by S-sulfo-L-cysteine synthase (O-acetyl-L-serine-dependent): cysM (BMA10247_0211).
* L-Histidinol => L-Histidine. L-Histidinol + 2 NAD+ + H2O <=> L-Histidine + 2 NADH + 2 H+ (R01158, EC 1.1.1.23). Catalysed by histidinol dehydrogenase: hisD.
* L-Leucine <=> 4-Methyl-2-oxopentanoate. L-Leucine + 2-Oxoglutarate <=> 4-Methyl-2-oxopentanoate + L-Glutamate (R01090, EC 2.6.1.42). Catalysed by branched-chain amino acid aminotransferase: ilvE.

The pathway described above: Biosynthesis of amino acids - Burkholderia mallei NCTC 10247
KEGG pathway bmn01230
Class: Pathway map

[Modules complete in this genome]
* Valine/isoleucine biosynthesis, pyruvate => valine / 2-oxobutanoate => isoleucine (M00019)
* Serine biosynthesis, glycerate-3P => serine (M00020)
* Shikimate pathway, phosphoenolpyruvate + erythrose-4P => chorismate (M00022)
* Tryptophan biosynthesis, chorismate => tryptophan (M00023)
* Phenylalanine biosynthesis, chorismate => phenylpyruvate => phenylalanine (M00024)
* Histidine biosynthesis, PRPP => histidine (M00026)
* Ornithine biosynthesis, glutamate => ornithine (M00028)
* Citrate cycle, first carbon oxidation, oxaloacetate => 2-oxoglutarate (M00010)
* Glycolysis, core module involving three-carbon compounds (M00002)
* PRPP biosynthesis, ribose-5P => PRPP (M00005)
* Pentose phosphate pathway, non-oxidative phase, fructose-6P => ribose-5P (M00007)
* Proline biosynthesis, glutamate => proline (M00015)
* Lysine biosynthesis, succinyl-DAP pathway, aspartate => lysine (M00016)
* Threonine biosynthesis, aspartate => homoserine => threonine (M00018)
* Isoleucine biosynthesis, threonine => 2-oxobutanoate => isoleucine (M00570)
* Leucine biosynthesis, 2-oxoisovalerate => 2-oxoisocaproate (M00432)
* Arginine biosynthesis, ornithine => arginine (M00844)
